One subsystem of 1280.0 (lanl/friendlyNets), a genome-scale metabolic model of Staphylococcus aureus: 3 reactions and 5 genes.
The model file names no subsystems; reactions are grouped by the subsystem or pathway that their identifiers have in BiGG, VMH, KEGG or MetaCyc, so a group may be only a fragment of its pathway.

1. ATP:glycerol 3-phosphotransferase, EC 2.7.1.30
   ATP + Glycerol => ADP + H+ + Glycerol-3-phosphate  (cytosol)
   Genes: WP_000417369.1

2. Glycerol:NAD+ oxidoreductase, EC 1.1.1.-, 1.1.1.1, 1.1.1.21
   NAD + Glycerol <=> NADH + H+ + D-Glyceraldehyde  (cytosol)
   Genes: WP_000955777.1 or WP_001200748.1

3. D-Glyceraldehyde:NAD+ oxidoreductase, EC 1.2.1.3
   H2O + NAD + D-Glyceraldehyde => NADH + 2 H+ + Glycerate  (cytosol)
   Genes: WP_001206093.1 or WP_001021214.1

Subsystem: Glycerolipid metabolism